KBase model GCF_000743945.1: Terpenoid backbone biosynthesis
Organism: Basilea psittacipulmonis DSM 24701
12 reactions and 8 genes.
The model file names no subsystems; reactions are grouped by the subsystem or pathway that their identifiers have in BiGG, VMH, KEGG or MetaCyc, so a group may be only a fragment of its pathway.

reaction | equation | compartment | EC | gene rule | PMID
dimethyallyl diphosphate:NADP+ oxidoreductase | NADPH + H+ + 1-Hydroxy-2-methyl-2-butenyl 4-diphosphate => H2O + NADP + DMAPP | cytosol | 1.17.1.2 | IX83_RS05260 | -
Dimethylallyl-diphosphate:isopentenyl-diphosphate | Isopentenyldiphosphate + DMAPP => PPi + H+ + Geranyldiphosphate | cytosol | 2.5.1.1 | IX83_RS03565 and IX83_RS02000 | -
Geranyl-diphosphate:isopentenyl-diphosphate geranyltrans-transferase | Isopentenyldiphosphate + Geranyldiphosphate => PPi + H+ + Farnesyldiphosphate | cytosol | 2.5.1.10 | IX83_RS03565 and IX83_RS02000 | -
trans,trans-Farnesyl-diphosphate:isopentenyl-diphosphate farnesyltranstransferase | Isopentenyldiphosphate + Farnesyldiphosphate => PPi + H+ + Geranylgeranyl diphosphate | cytosol | 2.5.1.29 | IX83_RS02000 | -
Undecaprenyl diphosphate synthase | 8 Isopentenyldiphosphate + Farnesyldiphosphate <=> 8 PPi + 8 H+ + Bactoprenyl diphosphate | cytosol | 2.5.1.31 | IX83_RS04170 | -
1-Deoxy-D-xylulose-5-phosphate isomeroreductase | NADP + 2-C-methyl-D-erythritol4-phosphate <=> NADPH + H+ + 1-deoxy-D-xylulose5-phosphate | cytosol | 1.1.1.267 | IX83_RS04180 | -
1-hydroxy-2-methyl-2-(E)-butenyl 4-diphosphate reductase (dmpp) | NADH + H+ + 1-Hydroxy-2-methyl-2-butenyl 4-diphosphate => H2O + NAD + DMAPP | cytosol | 1.17.1.2 | IX83_RS05260 | -
isopentenyl-diphosphate:NAD+ oxidoreductase | NADH + H+ + 1-Hydroxy-2-methyl-2-butenyl 4-diphosphate => H2O + NAD + Isopentenyldiphosphate | cytosol | 1.17.1.2 | IX83_RS05260 | -
CTP: 2-C-Methyl-D-erythritol 4-phosphate cytidylyltransferase | CTP + 2-C-methyl-D-erythritol4-phosphate <=> PPi + 4--cytidine5-diphospho-2-C-methyl-D-erythritol | cytosol | 2.7.7.60 | IX83_RS07410 | -
ATP:4-(Cytidine 5'-diphospho)-2-C-methyl-D-erythritol 2-phosphotransferase | ATP + 4--cytidine5-diphospho-2-C-methyl-D-erythritol <=> ADP + H+ + 2-phospho-4--cytidine5-diphospho-2-C-methyl-D-erythritol | cytosol | 2.7.1.148 | IX83_RS03235 | -
2-Phospho-4-(cytidine 5'-diphospho)-2-C-methyl-D-erythritol CMP-lyase (cyclizing) | 2-phospho-4--cytidine5-diphospho-2-C-methyl-D-erythritol <=> CMP + 2-C-methyl-D-erythritol2-4-cyclodiphosphate | cytosol | 4.6.1.12 | IX83_RS07425 | -
isopentenyl-diphosphate:NAD(P)+ oxidoreductase | NADPH + H+ + 1-Hydroxy-2-methyl-2-butenyl 4-diphosphate => H2O + NADP + Isopentenyldiphosphate | cytosol | 1.17.1.2 | IX83_RS05260 | -

Genes: IX83_RS05260, IX83_RS02000, IX83_RS04180, IX83_RS07425, IX83_RS03235, IX83_RS07410, IX83_RS03565, IX83_RS04170